One subsystem of ecMouseGEM_batch (ecModels, model), a genome-scale metabolic model of an organism that the file does not name: 534 reactions and 4 genes (part 1 of 3).

1. MA-R03537
   cholesterol-ester plasma pool → 0.0001 cholesterol-ester-10,13,16,19-docosa + 0.0001 cholesterol-ester-10,13,16-docosa + 0.0001 cholesterol-ester-10-hepta + 0.0001 cholesterol-ester-11,14,17-eico + 0.0001 cholesterol-ester-11,14-eicosa + 0.0001 cholesterol-ester-11-docose + 0.0001 cholesterol-ester-11-eico + 0.0001 cholesterol-ester-12,15,18,21-tetracosa + 0.0001 cholesterol-ester-13,16,19-doco + 0.0001 cholesterol-ester-13,16-docosa + 0.0001 cholesterol-ester-13-docose + 0.0001 cholesterol-ester-13-eicose + 0.0001 cholesterol-ester-13-octade + 0.0001 cholesterol-ester-15-tetra + 0.0041 cholesterol-ester-4,7,10,13,16,19-doco + 0.0001 cholesterol-ester-4,7,10,13,16-docosa + 0.0071 cholesterol-ester-5,8,11,14,17-eico + 0.0001 cholesterol-ester-5,8,11-eico + 0.0001 cholesterol-ester-5-tetra + 0.0001 cholesterol-ester-6,9,12,15,18,21-tetra + 0.0001 cholesterol-ester-6,9,12,15,18-tetraco + 0.0001 cholesterol-ester-6,9,12,15-octa + 0.0001 cholesterol-ester-6,9-octa + 0.0001 cholesterol-ester-7,10,13,16,19-docosa + 0.0001 cholesterol-ester-7,10,13,16-docosa + 0.0406 cholesterol-ester-7-hexa + 0.0001 cholesterol-ester-7-octade + 0.0001 cholesterol-ester-7-tetrade + 0.0001 cholesterol-ester-8,11,14,17-eico + 0.0001 cholesterol-ester-8,11-eico + 0.0001 cholesterol-ester-9,12,15,18,21-tetra + 0.0001 cholesterol-ester-9,12,15,18-tetraco + 0.0001 cholesterol-ester-9-eicose + 0.0001 cholesterol-ester-9-heptade + 0.0001 cholesterol-ester-9-octa + 0.0001 cholesterol-ester-9-tetrade + 0.0518 cholesterol-ester-arach + 0.0001 cholesterol-ester-cis-vac + 0.005 cholesterol-ester-dihomo-gamma + 0.0001 cholesterol-ester-docosa + 0.0001 cholesterol-ester-eico + 0.0001 cholesterol-ester-gamma-lin + 0.0001 cholesterol-ester-heneico + 0.0001 cholesterol-ester-hepta + 0.0001 cholesterol-ester-hexacosa + 0.0001 cholesterol-ester-hexecose + 0.0001 cholesterol-ester-laur + 0.5254 cholesterol-ester-lin + 0.0061 cholesterol-ester-linolen + 0.0081 cholesterol-ester-myrist + 0.0001 cholesterol-ester-nanode + 0.1958 cholesterol-ester-ol + 0.138 cholesterol-ester-palm + 0.0001 cholesterol-ester-palmn + 0.0001 cholesterol-ester-penta + 0.0132 cholesterol-ester-stea + 0.0001 cholesterol-ester-tetraco + 0.0001 cholesterol-ester-trico + 0.0001 cholesterol-ester-tridec  (lysosome)

2. (arm)
   cholesterol-ester-10,13,16,19-docosa + H2O → pmet_MA-R03584  (lysosome)
   Genes: Cel or Lipa

3. (No1)
   6.4107e-08 prot_Q64285 [cytosol] + pmet_MA-R03584 [lysosome] → 10,13,16,19-docosatetraenoic acid [lysosome] + cholesterol [lysosome] + H+ [lysosome]
   Genes: Cel

4. (No2)
   4.2735e-07 prot_Q9Z0M5 [cytosol] + pmet_MA-R03584 [lysosome] → 10,13,16,19-docosatetraenoic acid [lysosome] + cholesterol [lysosome] + H+ [lysosome]
   Genes: Lipa

5. (arm)
   cholesterol-ester-10,13,16-docosa + H2O → pmet_MA-R03596  (lysosome)
   Genes: Cel or Lipa

6. (No1)
   6.4107e-08 prot_Q64285 [cytosol] + pmet_MA-R03596 [lysosome] → 10,13,16-docosatriynoic acid [lysosome] + cholesterol [lysosome] + H+ [lysosome]
   Genes: Cel

7. (No2)
   4.2735e-07 prot_Q9Z0M5 [cytosol] + pmet_MA-R03596 [lysosome] → 10,13,16-docosatriynoic acid [lysosome] + cholesterol [lysosome] + H+ [lysosome]
   Genes: Lipa

8. (arm)
   cholesterol-ester-10-hepta + H2O → pmet_MA-R03549  (lysosome)
   Genes: Cel or Lipa

9. (No1)
   6.4107e-08 prot_Q64285 [cytosol] + pmet_MA-R03549 [lysosome] → (10Z)-heptadecenoic acid [lysosome] + cholesterol [lysosome] + H+ [lysosome]
   Genes: Cel

10. (No2)
   4.2735e-07 prot_Q9Z0M5 [cytosol] + pmet_MA-R03549 [lysosome] → (10Z)-heptadecenoic acid [lysosome] + cholesterol [lysosome] + H+ [lysosome]
   Genes: Lipa

11. (arm)
   cholesterol-ester-11,14,17-eico + H2O → pmet_MA-R03582  (lysosome)
   Genes: Cel or Lipa

12. (No1)
   6.4107e-08 prot_Q64285 [cytosol] + pmet_MA-R03582 [lysosome] → (11Z,14Z,17Z)-eicosatrienoic acid [lysosome] + cholesterol [lysosome] + H+ [lysosome]
   Genes: Cel

13. (No2)
   4.2735e-07 prot_Q9Z0M5 [cytosol] + pmet_MA-R03582 [lysosome] → (11Z,14Z,17Z)-eicosatrienoic acid [lysosome] + cholesterol [lysosome] + H+ [lysosome]
   Genes: Lipa

14. (arm)
   cholesterol-ester-11,14-eicosa + H2O → pmet_MA-R03594  (lysosome)
   Genes: Cel or Lipa

15. (No1)
   6.4107e-08 prot_Q64285 [cytosol] + pmet_MA-R03594 [lysosome] → (11Z,14Z)-eicosadienoic acid [lysosome] + cholesterol [lysosome] + H+ [lysosome]
   Genes: Cel

16. (No2)
   4.2735e-07 prot_Q9Z0M5 [cytosol] + pmet_MA-R03594 [lysosome] → (11Z,14Z)-eicosadienoic acid [lysosome] + cholesterol [lysosome] + H+ [lysosome]
   Genes: Lipa

17. (arm)
   cholesterol-ester-11-docose + H2O → pmet_MA-R03568  (lysosome)
   Genes: Cel or Lipa

18. (No1)
   6.4107e-08 prot_Q64285 [cytosol] + pmet_MA-R03568 [lysosome] → cholesterol [lysosome] + cis-cetoleic acid [lysosome] + H+ [lysosome]
   Genes: Cel

19. (No2)
   4.2735e-07 prot_Q9Z0M5 [cytosol] + pmet_MA-R03568 [lysosome] → cholesterol [lysosome] + cis-cetoleic acid [lysosome] + H+ [lysosome]
   Genes: Lipa

20. (arm)
   cholesterol-ester-11-eico + H2O → pmet_MA-R03561  (lysosome)
   Genes: Cel or Lipa

21. (No1)
   6.4107e-08 prot_Q64285 [cytosol] + pmet_MA-R03561 [lysosome] → cholesterol [lysosome] + cis-gondoic acid [lysosome] + H+ [lysosome]
   Genes: Cel

22. (No2)
   4.2735e-07 prot_Q9Z0M5 [cytosol] + pmet_MA-R03561 [lysosome] → cholesterol [lysosome] + cis-gondoic acid [lysosome] + H+ [lysosome]
   Genes: Lipa

23. (arm)
   cholesterol-ester-12,15,18,21-tetracosa + H2O → pmet_MA-R03585  (lysosome)
   Genes: Cel or Lipa

24. (No1)
   6.4107e-08 prot_Q64285 [cytosol] + pmet_MA-R03585 [lysosome] → 12,15,18,21-tetracosatetraenoic acid [lysosome] + cholesterol [lysosome] + H+ [lysosome]
   Genes: Cel

25. (No2)
   4.2735e-07 prot_Q9Z0M5 [cytosol] + pmet_MA-R03585 [lysosome] → 12,15,18,21-tetracosatetraenoic acid [lysosome] + cholesterol [lysosome] + H+ [lysosome]
   Genes: Lipa

26. (arm)
   cholesterol-ester-13,16,19-doco + H2O → pmet_MA-R03583  (lysosome)
   Genes: Cel or Lipa

27. (No1)
   6.4107e-08 prot_Q64285 [cytosol] + pmet_MA-R03583 [lysosome] → 13,16,19-docosatrienoic acid [lysosome] + cholesterol [lysosome] + H+ [lysosome]
   Genes: Cel

28. (No2)
   4.2735e-07 prot_Q9Z0M5 [cytosol] + pmet_MA-R03583 [lysosome] → 13,16,19-docosatrienoic acid [lysosome] + cholesterol [lysosome] + H+ [lysosome]
   Genes: Lipa

29. (arm)
   cholesterol-ester-13,16-docosa + H2O → pmet_MA-R03595  (lysosome)
   Genes: Cel or Lipa

30. (No1)
   6.4107e-08 prot_Q64285 [cytosol] + pmet_MA-R03595 [lysosome] → (13Z,16Z)-docosadienoic acid [lysosome] + cholesterol [lysosome] + H+ [lysosome]
   Genes: Cel

31. (No2)
   4.2735e-07 prot_Q9Z0M5 [cytosol] + pmet_MA-R03595 [lysosome] → (13Z,16Z)-docosadienoic acid [lysosome] + cholesterol [lysosome] + H+ [lysosome]
   Genes: Lipa

32. (arm)
   cholesterol-ester-13-docose + H2O → pmet_MA-R03567  (lysosome)
   Genes: Cel or Lipa

33. (No1)
   6.4107e-08 prot_Q64285 [cytosol] + pmet_MA-R03567 [lysosome] → cholesterol [lysosome] + cis-erucic acid [lysosome] + H+ [lysosome]
   Genes: Cel

34. (No2)
   4.2735e-07 prot_Q9Z0M5 [cytosol] + pmet_MA-R03567 [lysosome] → cholesterol [lysosome] + cis-erucic acid [lysosome] + H+ [lysosome]
   Genes: Lipa

35. (arm)
   cholesterol-ester-13-eicose + H2O → pmet_MA-R03560  (lysosome)
   Genes: Cel or Lipa

36. (No1)
   6.4107e-08 prot_Q64285 [cytosol] + pmet_MA-R03560 [lysosome] → (13Z)-eicosenoic acid [lysosome] + cholesterol [lysosome] + H+ [lysosome]
   Genes: Cel

37. (No2)
   4.2735e-07 prot_Q9Z0M5 [cytosol] + pmet_MA-R03560 [lysosome] → (13Z)-eicosenoic acid [lysosome] + cholesterol [lysosome] + H+ [lysosome]
   Genes: Lipa

38. (arm)
   cholesterol-ester-13-octade + H2O → pmet_MA-R03553  (lysosome)
   Genes: Cel or Lipa

39. (No1)
   6.4107e-08 prot_Q64285 [cytosol] + pmet_MA-R03553 [lysosome] → (13Z)-octadecenoic acid [lysosome] + cholesterol [lysosome] + H+ [lysosome]
   Genes: Cel

40. (No2)
   4.2735e-07 prot_Q9Z0M5 [cytosol] + pmet_MA-R03553 [lysosome] → (13Z)-octadecenoic acid [lysosome] + cholesterol [lysosome] + H+ [lysosome]
   Genes: Lipa

41. (arm)
   cholesterol-ester-15-tetra + H2O → pmet_MA-R03571  (lysosome)
   Genes: Cel or Lipa

42. (No1)
   6.4107e-08 prot_Q64285 [cytosol] + pmet_MA-R03571 [lysosome] → cholesterol [lysosome] + H+ [lysosome] + nervonic acid [lysosome]
   Genes: Cel

43. (No2)
   4.2735e-07 prot_Q9Z0M5 [cytosol] + pmet_MA-R03571 [lysosome] → cholesterol [lysosome] + H+ [lysosome] + nervonic acid [lysosome]
   Genes: Lipa

44. (arm)
   cholesterol-ester-4,7,10,13,16,19-doco + H2O → pmet_MA-R03581  (lysosome)
   Genes: Cel or Lipa

45. (No1)
   6.4107e-08 prot_Q64285 [cytosol] + pmet_MA-R03581 [lysosome] → cholesterol [lysosome] + DHA [lysosome] + H+ [lysosome]
   Genes: Cel

46. (No2)
   4.2735e-07 prot_Q9Z0M5 [cytosol] + pmet_MA-R03581 [lysosome] → cholesterol [lysosome] + DHA [lysosome] + H+ [lysosome]
   Genes: Lipa

47. (arm)
   cholesterol-ester-4,7,10,13,16-docosa + H2O → pmet_MA-R03593  (lysosome)
   Genes: Cel or Lipa

48. (No1)
   6.4107e-08 prot_Q64285 [cytosol] + pmet_MA-R03593 [lysosome] → (4Z,7Z,10Z,13Z,16Z)-DPA [lysosome] + cholesterol [lysosome] + H+ [lysosome]
   Genes: Cel

49. (No2)
   4.2735e-07 prot_Q9Z0M5 [cytosol] + pmet_MA-R03593 [lysosome] → (4Z,7Z,10Z,13Z,16Z)-DPA [lysosome] + cholesterol [lysosome] + H+ [lysosome]
   Genes: Lipa

50. (arm)
   cholesterol-ester-5,8,11,14,17-eico + H2O → pmet_MA-R03577  (lysosome)
   Genes: Cel or Lipa

51. (No1)
   6.4107e-08 prot_Q64285 [cytosol] + pmet_MA-R03577 [lysosome] → cholesterol [lysosome] + EPA [lysosome] + H+ [lysosome]
   Genes: Cel

52. (No2)
   4.2735e-07 prot_Q9Z0M5 [cytosol] + pmet_MA-R03577 [lysosome] → cholesterol [lysosome] + EPA [lysosome] + H+ [lysosome]
   Genes: Lipa

53. (arm)
   cholesterol-ester-5,8,11-eico + H2O → pmet_MA-R03564  (lysosome)
   Genes: Cel or Lipa

54. (No1)
   6.4107e-08 prot_Q64285 [cytosol] + pmet_MA-R03564 [lysosome] → cholesterol [lysosome] + H+ [lysosome] + mead acid [lysosome]
   Genes: Cel

55. (No2)
   4.2735e-07 prot_Q9Z0M5 [cytosol] + pmet_MA-R03564 [lysosome] → cholesterol [lysosome] + H+ [lysosome] + mead acid [lysosome]
   Genes: Lipa

56. (arm)
   cholesterol-ester-5-tetra + H2O → pmet_MA-R03543  (lysosome)
   Genes: Cel or Lipa

57. (No1)
   6.4107e-08 prot_Q64285 [cytosol] + pmet_MA-R03543 [lysosome] → cholesterol [lysosome] + H+ [lysosome] + physeteric acid [lysosome]
   Genes: Cel

58. (No2)
   4.2735e-07 prot_Q9Z0M5 [cytosol] + pmet_MA-R03543 [lysosome] → cholesterol [lysosome] + H+ [lysosome] + physeteric acid [lysosome]
   Genes: Lipa

59. (arm)
   cholesterol-ester-6,9,12,15,18,21-tetra + H2O → pmet_MA-R03580  (lysosome)
   Genes: Cel or Lipa

60. (No1)
   6.4107e-08 prot_Q64285 [cytosol] + pmet_MA-R03580 [lysosome] → (6Z,9Z,12Z,15Z,18Z,21Z)-THA [lysosome] + cholesterol [lysosome] + H+ [lysosome]
   Genes: Cel

61. (No2)
   4.2735e-07 prot_Q9Z0M5 [cytosol] + pmet_MA-R03580 [lysosome] → (6Z,9Z,12Z,15Z,18Z,21Z)-THA [lysosome] + cholesterol [lysosome] + H+ [lysosome]
   Genes: Lipa

62. (arm)
   cholesterol-ester-6,9,12,15,18-tetraco + H2O → pmet_MA-R03592  (lysosome)
   Genes: Cel or Lipa

63. (No1)
   6.4107e-08 prot_Q64285 [cytosol] + pmet_MA-R03592 [lysosome] → (6Z,9Z,12Z,15Z,18Z)-TPA [lysosome] + cholesterol [lysosome] + H+ [lysosome]
   Genes: Cel

64. (No2)
   4.2735e-07 prot_Q9Z0M5 [cytosol] + pmet_MA-R03592 [lysosome] → (6Z,9Z,12Z,15Z,18Z)-TPA [lysosome] + cholesterol [lysosome] + H+ [lysosome]
   Genes: Lipa

65. (arm)
   cholesterol-ester-6,9,12,15-octa + H2O → pmet_MA-R03575  (lysosome)
   Genes: Cel or Lipa

66. (No1)
   6.4107e-08 prot_Q64285 [cytosol] + pmet_MA-R03575 [lysosome] → cholesterol [lysosome] + H+ [lysosome] + stearidonic acid [lysosome]
   Genes: Cel

67. (No2)
   4.2735e-07 prot_Q9Z0M5 [cytosol] + pmet_MA-R03575 [lysosome] → cholesterol [lysosome] + H+ [lysosome] + stearidonic acid [lysosome]
   Genes: Lipa

68. (arm)
   cholesterol-ester-6,9-octa + H2O → pmet_MA-R03557  (lysosome)
   Genes: Cel or Lipa

69. (No1)
   6.4107e-08 prot_Q64285 [cytosol] + pmet_MA-R03557 [lysosome] → (6Z,9Z)-octadecadienoic acid [lysosome] + cholesterol [lysosome] + H+ [lysosome]
   Genes: Cel

70. (No2)
   4.2735e-07 prot_Q9Z0M5 [cytosol] + pmet_MA-R03557 [lysosome] → (6Z,9Z)-octadecadienoic acid [lysosome] + cholesterol [lysosome] + H+ [lysosome]
   Genes: Lipa

71. (arm)
   cholesterol-ester-7,10,13,16,19-docosa + H2O → pmet_MA-R03578  (lysosome)
   Genes: Cel or Lipa

72. (No1)
   6.4107e-08 prot_Q64285 [cytosol] + pmet_MA-R03578 [lysosome] → cholesterol [lysosome] + DPA [lysosome] + H+ [lysosome]
   Genes: Cel

73. (No2)
   4.2735e-07 prot_Q9Z0M5 [cytosol] + pmet_MA-R03578 [lysosome] → cholesterol [lysosome] + DPA [lysosome] + H+ [lysosome]
   Genes: Lipa

74. (arm)
   cholesterol-ester-7,10,13,16-docosa + H2O → pmet_MA-R03590  (lysosome)
   Genes: Cel or Lipa

75. (No1)
   6.4107e-08 prot_Q64285 [cytosol] + pmet_MA-R03590 [lysosome] → adrenic acid [lysosome] + cholesterol [lysosome] + H+ [lysosome]
   Genes: Cel

76. (No2)
   4.2735e-07 prot_Q9Z0M5 [cytosol] + pmet_MA-R03590 [lysosome] → adrenic acid [lysosome] + cholesterol [lysosome] + H+ [lysosome]
   Genes: Lipa

77. (arm)
   cholesterol-ester-7-hexa + H2O → pmet_MA-R03546  (lysosome)
   Genes: Cel or Lipa

78. (No1)
   6.4107e-08 prot_Q64285 [cytosol] + pmet_MA-R03546 [lysosome] → 7-palmitoleic acid [lysosome] + cholesterol [lysosome] + H+ [lysosome]
   Genes: Cel

79. (No2)
   4.2735e-07 prot_Q9Z0M5 [cytosol] + pmet_MA-R03546 [lysosome] → 7-palmitoleic acid [lysosome] + cholesterol [lysosome] + H+ [lysosome]
   Genes: Lipa

80. (arm)
   cholesterol-ester-7-octade + H2O → pmet_MA-R03556  (lysosome)
   Genes: Cel or Lipa

81. (No1)
   6.4107e-08 prot_Q64285 [cytosol] + pmet_MA-R03556 [lysosome] → (7Z)-octadecenoic acid [lysosome] + cholesterol [lysosome] + H+ [lysosome]
   Genes: Cel

82. (No2)
   4.2735e-07 prot_Q9Z0M5 [cytosol] + pmet_MA-R03556 [lysosome] → (7Z)-octadecenoic acid [lysosome] + cholesterol [lysosome] + H+ [lysosome]
   Genes: Lipa

83. (arm)
   cholesterol-ester-7-tetrade + H2O → pmet_MA-R03542  (lysosome)
   Genes: Cel or Lipa

84. (No1)
   6.4107e-08 prot_Q64285 [cytosol] + pmet_MA-R03542 [lysosome] → (7Z)-tetradecenoic acid [lysosome] + cholesterol [lysosome] + H+ [lysosome]
   Genes: Cel

85. (No2)
   4.2735e-07 prot_Q9Z0M5 [cytosol] + pmet_MA-R03542 [lysosome] → (7Z)-tetradecenoic acid [lysosome] + cholesterol [lysosome] + H+ [lysosome]
   Genes: Lipa

86. (arm)
   cholesterol-ester-8,11,14,17-eico + H2O → pmet_MA-R03576  (lysosome)
   Genes: Cel or Lipa

87. (No1)
   6.4107e-08 prot_Q64285 [cytosol] + pmet_MA-R03576 [lysosome] → cholesterol [lysosome] + H+ [lysosome] + omega-3-arachidonic acid [lysosome]
   Genes: Cel

88. (No2)
   4.2735e-07 prot_Q9Z0M5 [cytosol] + pmet_MA-R03576 [lysosome] → cholesterol [lysosome] + H+ [lysosome] + omega-3-arachidonic acid [lysosome]
   Genes: Lipa

89. (arm)
   cholesterol-ester-8,11-eico + H2O → pmet_MA-R03563  (lysosome)
   Genes: Cel or Lipa

90. (No1)
   6.4107e-08 prot_Q64285 [cytosol] + pmet_MA-R03563 [lysosome] → 8,11-eicosadienoic acid [lysosome] + cholesterol [lysosome] + H+ [lysosome]
   Genes: Cel

91. (No2)
   4.2735e-07 prot_Q9Z0M5 [cytosol] + pmet_MA-R03563 [lysosome] → 8,11-eicosadienoic acid [lysosome] + cholesterol [lysosome] + H+ [lysosome]
   Genes: Lipa

92. (arm)
   cholesterol-ester-9,12,15,18,21-tetra + H2O → pmet_MA-R03579  (lysosome)
   Genes: Cel or Lipa

93. (No1)
   6.4107e-08 prot_Q64285 [cytosol] + pmet_MA-R03579 [lysosome] → (9Z,12Z,15Z,18Z,21Z)-TPA [lysosome] + cholesterol [lysosome] + H+ [lysosome]
   Genes: Cel

94. (No2)
   4.2735e-07 prot_Q9Z0M5 [cytosol] + pmet_MA-R03579 [lysosome] → (9Z,12Z,15Z,18Z,21Z)-TPA [lysosome] + cholesterol [lysosome] + H+ [lysosome]
   Genes: Lipa

95. (arm)
   cholesterol-ester-9,12,15,18-tetraco + H2O → pmet_MA-R03591  (lysosome)
   Genes: Cel or Lipa

96. (No1)
   6.4107e-08 prot_Q64285 [cytosol] + pmet_MA-R03591 [lysosome] → (9Z,12Z,15Z,18Z)-TTA [lysosome] + cholesterol [lysosome] + H+ [lysosome]
   Genes: Cel

97. (No2)
   4.2735e-07 prot_Q9Z0M5 [cytosol] + pmet_MA-R03591 [lysosome] → (9Z,12Z,15Z,18Z)-TTA [lysosome] + cholesterol [lysosome] + H+ [lysosome]
   Genes: Lipa

98. (arm)
   cholesterol-ester-9-eicose + H2O → pmet_MA-R03562  (lysosome)
   Genes: Cel or Lipa

99. (No1)
   6.4107e-08 prot_Q64285 [cytosol] + pmet_MA-R03562 [lysosome] → 9-eicosenoic acid [lysosome] + cholesterol [lysosome] + H+ [lysosome]
   Genes: Cel

100. (No2)
   4.2735e-07 prot_Q9Z0M5 [cytosol] + pmet_MA-R03562 [lysosome] → 9-eicosenoic acid [lysosome] + cholesterol [lysosome] + H+ [lysosome]
   Genes: Lipa

101. (arm)
   cholesterol-ester-9-heptade + H2O → pmet_MA-R03550  (lysosome)
   Genes: Cel or Lipa

102. (No1)
   6.4107e-08 prot_Q64285 [cytosol] + pmet_MA-R03550 [lysosome] → 9-heptadecylenic acid [lysosome] + cholesterol [lysosome] + H+ [lysosome]
   Genes: Cel

103. (No2)
   4.2735e-07 prot_Q9Z0M5 [cytosol] + pmet_MA-R03550 [lysosome] → 9-heptadecylenic acid [lysosome] + cholesterol [lysosome] + H+ [lysosome]
   Genes: Lipa

104. (arm)
   cholesterol-ester-9-octa + H2O → pmet_MA-R03555  (lysosome)
   Genes: Cel or Lipa

105. (No1)
   6.4107e-08 prot_Q64285 [cytosol] + pmet_MA-R03555 [lysosome] → cholesterol [lysosome] + elaidate [lysosome] + H+ [lysosome]
   Genes: Cel

106. (No2)
   4.2735e-07 prot_Q9Z0M5 [cytosol] + pmet_MA-R03555 [lysosome] → cholesterol [lysosome] + elaidate [lysosome] + H+ [lysosome]
   Genes: Lipa

107. (arm)
   cholesterol-ester-9-tetrade + H2O → pmet_MA-R03541  (lysosome)
   Genes: Cel or Lipa

108. (No1)
   6.4107e-08 prot_Q64285 [cytosol] + pmet_MA-R03541 [lysosome] → (9E)-tetradecenoic acid [lysosome] + cholesterol [lysosome] + H+ [lysosome]
   Genes: Cel

109. (No2)
   4.2735e-07 prot_Q9Z0M5 [cytosol] + pmet_MA-R03541 [lysosome] → (9E)-tetradecenoic acid [lysosome] + cholesterol [lysosome] + H+ [lysosome]
   Genes: Lipa

110. (arm)
   cholesterol-ester-arach + H2O → pmet_MA-R03589  (lysosome)
   Genes: Cel or Lipa

111. (No1)
   6.4107e-08 prot_Q64285 [cytosol] + pmet_MA-R03589 [lysosome] → arachidonate [lysosome] + cholesterol [lysosome] + H+ [lysosome]
   Genes: Cel

112. (No2)
   4.2735e-07 prot_Q9Z0M5 [cytosol] + pmet_MA-R03589 [lysosome] → arachidonate [lysosome] + cholesterol [lysosome] + H+ [lysosome]
   Genes: Lipa

113. (arm)
   cholesterol-ester-cis-vac + H2O → pmet_MA-R03554  (lysosome)
   Genes: Cel or Lipa

114. (No1)
   6.4107e-08 prot_Q64285 [cytosol] + pmet_MA-R03554 [lysosome] → cholesterol [lysosome] + cis-vaccenic acid [lysosome] + H+ [lysosome]
   Genes: Cel

115. (No2)
   4.2735e-07 prot_Q9Z0M5 [cytosol] + pmet_MA-R03554 [lysosome] → cholesterol [lysosome] + cis-vaccenic acid [lysosome] + H+ [lysosome]
   Genes: Lipa

116. (arm)
   cholesterol-ester-dihomo-gamma + H2O → pmet_MA-R03588  (lysosome)
   Genes: Cel or Lipa

117. (No1)
   6.4107e-08 prot_Q64285 [cytosol] + pmet_MA-R03588 [lysosome] → cholesterol [lysosome] + dihomo-gamma-linolenate [lysosome] + H+ [lysosome]
   Genes: Cel

118. (No2)
   4.2735e-07 prot_Q9Z0M5 [cytosol] + pmet_MA-R03588 [lysosome] → cholesterol [lysosome] + dihomo-gamma-linolenate [lysosome] + H+ [lysosome]
   Genes: Lipa

119. (arm)
   cholesterol-ester-docosa + H2O → pmet_MA-R03566  (lysosome)
   Genes: Cel or Lipa

120. (No1)
   6.4107e-08 prot_Q64285 [cytosol] + pmet_MA-R03566 [lysosome] → behenic acid [lysosome] + cholesterol [lysosome] + H+ [lysosome]
   Genes: Cel

121. (No2)
   4.2735e-07 prot_Q9Z0M5 [cytosol] + pmet_MA-R03566 [lysosome] → behenic acid [lysosome] + cholesterol [lysosome] + H+ [lysosome]
   Genes: Lipa

122. (arm)
   cholesterol-ester-eico + H2O → pmet_MA-R03559  (lysosome)
   Genes: Cel or Lipa

123. (No1)
   6.4107e-08 prot_Q64285 [cytosol] + pmet_MA-R03559 [lysosome] → cholesterol [lysosome] + eicosanoate [lysosome] + H+ [lysosome]
   Genes: Cel

124. (No2)
   4.2735e-07 prot_Q9Z0M5 [cytosol] + pmet_MA-R03559 [lysosome] → cholesterol [lysosome] + eicosanoate [lysosome] + H+ [lysosome]
   Genes: Lipa

125. (arm)
   cholesterol-ester-gamma-lin + H2O → pmet_MA-R03587  (lysosome)
   Genes: Cel or Lipa

126. (No1)
   6.4107e-08 prot_Q64285 [cytosol] + pmet_MA-R03587 [lysosome] → cholesterol [lysosome] + gamma-linolenate [lysosome] + H+ [lysosome]
   Genes: Cel

127. (No2)
   4.2735e-07 prot_Q9Z0M5 [cytosol] + pmet_MA-R03587 [lysosome] → cholesterol [lysosome] + gamma-linolenate [lysosome] + H+ [lysosome]
   Genes: Lipa

128. (arm)
   cholesterol-ester-heneico + H2O → pmet_MA-R03565  (lysosome)
   Genes: Cel or Lipa

129. (No1)
   6.4107e-08 prot_Q64285 [cytosol] + pmet_MA-R03565 [lysosome] → cholesterol [lysosome] + H+ [lysosome] + henicosanoic acid [lysosome]
   Genes: Cel

130. (No2)
   4.2735e-07 prot_Q9Z0M5 [cytosol] + pmet_MA-R03565 [lysosome] → cholesterol [lysosome] + H+ [lysosome] + henicosanoic acid [lysosome]
   Genes: Lipa

131. (arm)
   cholesterol-ester-hepta + H2O → pmet_MA-R03548  (lysosome)
   Genes: Cel or Lipa

132. (No1)
   6.4107e-08 prot_Q64285 [cytosol] + pmet_MA-R03548 [lysosome] → cholesterol [lysosome] + H+ [lysosome] + margaric acid [lysosome]
   Genes: Cel

133. (No2)
   4.2735e-07 prot_Q9Z0M5 [cytosol] + pmet_MA-R03548 [lysosome] → cholesterol [lysosome] + H+ [lysosome] + margaric acid [lysosome]
   Genes: Lipa

134. (arm)
   cholesterol-ester-hexacosa + H2O → pmet_MA-R03572  (lysosome)
   Genes: Cel or Lipa

135. (No1)
   6.4107e-08 prot_Q64285 [cytosol] + pmet_MA-R03572 [lysosome] → cerotic acid [lysosome] + cholesterol [lysosome] + H+ [lysosome]
   Genes: Cel

136. (No2)
   4.2735e-07 prot_Q9Z0M5 [cytosol] + pmet_MA-R03572 [lysosome] → cerotic acid [lysosome] + cholesterol [lysosome] + H+ [lysosome]
   Genes: Lipa

137. (arm)
   cholesterol-ester-hexecose + H2O → pmet_MA-R03573  (lysosome)
   Genes: Cel or Lipa

138. (No1)
   6.4107e-08 prot_Q64285 [cytosol] + pmet_MA-R03573 [lysosome] → cholesterol [lysosome] + H+ [lysosome] + ximenic acid [lysosome]
   Genes: Cel

139. (No2)
   4.2735e-07 prot_Q9Z0M5 [cytosol] + pmet_MA-R03573 [lysosome] → cholesterol [lysosome] + H+ [lysosome] + ximenic acid [lysosome]
   Genes: Lipa

140. (arm)
   cholesterol-ester-laur + H2O → pmet_MA-R03538  (lysosome)
   Genes: Cel or Lipa

141. (No1)
   6.4107e-08 prot_Q64285 [cytosol] + pmet_MA-R03538 [lysosome] → cholesterol [lysosome] + H+ [lysosome] + lauric acid [lysosome]
   Genes: Cel

142. (No2)
   pmet_MA-R03538 [lysosome] + 4.2735e-07 prot_Q9Z0M5 [cytosol] → cholesterol [lysosome] + H+ [lysosome] + lauric acid [lysosome]
   Genes: Lipa

143. (arm)
   cholesterol-ester-lin + H2O → pmet_MA-R03586  (lysosome)
   Genes: Cel or Lipa

144. (No1)
   6.4107e-08 prot_Q64285 [cytosol] + pmet_MA-R03586 [lysosome] → cholesterol [lysosome] + H+ [lysosome] + linoleate [lysosome]
   Genes: Cel

145. (No2)
   4.2735e-07 prot_Q9Z0M5 [cytosol] + pmet_MA-R03586 [lysosome] → cholesterol [lysosome] + H+ [lysosome] + linoleate [lysosome]
   Genes: Lipa

146. (arm)
   cholesterol-ester-linolen + H2O → pmet_MA-R03574  (lysosome)
   Genes: Cel or Lipa

147. (No1)
   6.4107e-08 prot_Q64285 [cytosol] + pmet_MA-R03574 [lysosome] → cholesterol [lysosome] + H+ [lysosome] + linolenate [lysosome]
   Genes: Cel

148. (No2)
   4.2735e-07 prot_Q9Z0M5 [cytosol] + pmet_MA-R03574 [lysosome] → cholesterol [lysosome] + H+ [lysosome] + linolenate [lysosome]
   Genes: Lipa

149. (arm)
   cholesterol-ester-myrist + H2O → pmet_MA-R03540  (lysosome)
   Genes: Cel or Lipa

150. (No1)
   6.4107e-08 prot_Q64285 [cytosol] + pmet_MA-R03540 [lysosome] → cholesterol [lysosome] + H+ [lysosome] + myristic acid [lysosome]
   Genes: Cel

151. (No2)
   4.2735e-07 prot_Q9Z0M5 [cytosol] + pmet_MA-R03540 [lysosome] → cholesterol [lysosome] + H+ [lysosome] + myristic acid [lysosome]
   Genes: Lipa

152. MA-R03622
   cholesterol-ester plasma pool → 0.0001 cholesterol-ester-10,13,16,19-docosa + 0.0001 cholesterol-ester-10,13,16-docosa + 0.0001 cholesterol-ester-10-hepta + 0.0001 cholesterol-ester-11,14,17-eico + 0.0001 cholesterol-ester-11,14-eicosa + 0.0001 cholesterol-ester-11-docose + 0.0001 cholesterol-ester-11-eico + 0.0001 cholesterol-ester-12,15,18,21-tetracosa + 0.0001 cholesterol-ester-13,16,19-doco + 0.0001 cholesterol-ester-13,16-docosa + 0.0001 cholesterol-ester-13-docose + 0.0001 cholesterol-ester-13-eicose + 0.0001 cholesterol-ester-13-octade + 0.0001 cholesterol-ester-15-tetra + 0.0041 cholesterol-ester-4,7,10,13,16,19-doco + 0.0001 cholesterol-ester-4,7,10,13,16-docosa + 0.0071 cholesterol-ester-5,8,11,14,17-eico + 0.0001 cholesterol-ester-5,8,11-eico + 0.0001 cholesterol-ester-5-tetra + 0.0001 cholesterol-ester-6,9,12,15,18,21-tetra + 0.0001 cholesterol-ester-6,9,12,15,18-tetraco + 0.0001 cholesterol-ester-6,9,12,15-octa + 0.0001 cholesterol-ester-6,9-octa + 0.0001 cholesterol-ester-7,10,13,16,19-docosa + 0.0001 cholesterol-ester-7,10,13,16-docosa + 0.0406 cholesterol-ester-7-hexa + 0.0001 cholesterol-ester-7-octade + 0.0001 cholesterol-ester-7-tetrade + 0.0001 cholesterol-ester-8,11,14,17-eico + 0.0001 cholesterol-ester-8,11-eico + 0.0001 cholesterol-ester-9,12,15,18,21-tetra + 0.0001 cholesterol-ester-9,12,15,18-tetraco + 0.0001 cholesterol-ester-9-eicose + 0.0001 cholesterol-ester-9-heptade + 0.0001 cholesterol-ester-9-octa + 0.0001 cholesterol-ester-9-tetrade + 0.0518 cholesterol-ester-arach + 0.0001 cholesterol-ester-cis-vac + 0.005 cholesterol-ester-dihomo-gamma + 0.0001 cholesterol-ester-docosa + 0.0001 cholesterol-ester-eico + 0.0001 cholesterol-ester-gamma-lin + 0.0001 cholesterol-ester-heneico + 0.0001 cholesterol-ester-hepta + 0.0001 cholesterol-ester-hexacosa + 0.0001 cholesterol-ester-hexecose + 0.0001 cholesterol-ester-laur + 0.5254 cholesterol-ester-lin + 0.0061 cholesterol-ester-linolen + 0.0081 cholesterol-ester-myrist + 0.0001 cholesterol-ester-nanode + 0.1958 cholesterol-ester-ol + 0.138 cholesterol-ester-palm + 0.0001 cholesterol-ester-palmn + 0.0001 cholesterol-ester-penta + 0.0132 cholesterol-ester-stea + 0.0001 cholesterol-ester-tetraco + 0.0001 cholesterol-ester-trico + 0.0001 cholesterol-ester-tridec  (endoplasmic reticulum)

153. (reversible)
   0.0001 cholesterol-ester-10,13,16,19-docosa + 0.0001 cholesterol-ester-10,13,16-docosa + 0.0001 cholesterol-ester-10-hepta + 0.0001 cholesterol-ester-11,14,17-eico + 0.0001 cholesterol-ester-11,14-eicosa + 0.0001 cholesterol-ester-11-docose + 0.0001 cholesterol-ester-11-eico + 0.0001 cholesterol-ester-12,15,18,21-tetracosa + 0.0001 cholesterol-ester-13,16,19-doco + 0.0001 cholesterol-ester-13,16-docosa + 0.0001 cholesterol-ester-13-docose + 0.0001 cholesterol-ester-13-eicose + 0.0001 cholesterol-ester-13-octade + 0.0001 cholesterol-ester-15-tetra + 0.0041 cholesterol-ester-4,7,10,13,16,19-doco + 0.0001 cholesterol-ester-4,7,10,13,16-docosa + 0.0071 cholesterol-ester-5,8,11,14,17-eico + 0.0001 cholesterol-ester-5,8,11-eico + 0.0001 cholesterol-ester-5-tetra + 0.0001 cholesterol-ester-6,9,12,15,18,21-tetra + 0.0001 cholesterol-ester-6,9,12,15,18-tetraco + 0.0001 cholesterol-ester-6,9,12,15-octa + 0.0001 cholesterol-ester-6,9-octa + 0.0001 cholesterol-ester-7,10,13,16,19-docosa + 0.0001 cholesterol-ester-7,10,13,16-docosa + 0.0406 cholesterol-ester-7-hexa + 0.0001 cholesterol-ester-7-octade + 0.0001 cholesterol-ester-7-tetrade + 0.0001 cholesterol-ester-8,11,14,17-eico + 0.0001 cholesterol-ester-8,11-eico + 0.0001 cholesterol-ester-9,12,15,18,21-tetra + 0.0001 cholesterol-ester-9,12,15,18-tetraco + 0.0001 cholesterol-ester-9-eicose + 0.0001 cholesterol-ester-9-heptade + 0.0001 cholesterol-ester-9-octa + 0.0001 cholesterol-ester-9-tetrade + 0.0518 cholesterol-ester-arach + 0.0001 cholesterol-ester-cis-vac + 0.005 cholesterol-ester-dihomo-gamma + 0.0001 cholesterol-ester-docosa + 0.0001 cholesterol-ester-eico + 0.0001 cholesterol-ester-gamma-lin + 0.0001 cholesterol-ester-heneico + 0.0001 cholesterol-ester-hepta + 0.0001 cholesterol-ester-hexacosa + 0.0001 cholesterol-ester-hexecose + 0.0001 cholesterol-ester-laur + 0.5254 cholesterol-ester-lin + 0.0061 cholesterol-ester-linolen + 0.0081 cholesterol-ester-myrist + 0.0001 cholesterol-ester-nanode + 0.1958 cholesterol-ester-ol + 0.138 cholesterol-ester-palm + 0.0001 cholesterol-ester-palmn + 0.0001 cholesterol-ester-penta + 0.0132 cholesterol-ester-stea + 0.0001 cholesterol-ester-tetraco + 0.0001 cholesterol-ester-trico + 0.0001 cholesterol-ester-tridec → cholesterol-ester plasma pool  (endoplasmic reticulum)

154. (arm)
   cholesterol-ester-10,13,16,19-docosa + H2O → pmet_MA-R03730  (endoplasmic reticulum)
   Genes: Cel or Lipa

155. (No1)
   6.4107e-08 prot_Q64285 [cytosol] + pmet_MA-R03730 [endoplasmic reticulum] → 10,13,16,19-docosatetraenoic acid [endoplasmic reticulum] + cholesterol [endoplasmic reticulum] + H+ [endoplasmic reticulum]
   Genes: Cel

156. (arm)
   cholesterol + lauroyl-CoA → pmet_MA-R03625  (endoplasmic reticulum)
   Genes: Soat1 or Soat2

157. (No1)
   pmet_MA-R03625 [endoplasmic reticulum] + 2.8461e-06 prot_Q61263 [cytosol] → cholesterol-ester-laur [endoplasmic reticulum] + CoA [endoplasmic reticulum]
   Genes: Soat1

158. (arm)
   cholesterol-ester-laur + H2O → pmet_MA-R03684  (endoplasmic reticulum)
   Genes: Cel or Lipa

159. (No1)
   6.4107e-08 prot_Q64285 [cytosol] + pmet_MA-R03684 [endoplasmic reticulum] → cholesterol [endoplasmic reticulum] + H+ [endoplasmic reticulum] + lauric acid [endoplasmic reticulum]
   Genes: Cel

160. (arm)
   cholesterol + tridecanoyl-CoA → pmet_MA-R03626  (endoplasmic reticulum)
   Genes: Soat1 or Soat2

161. (No1)
   2.8461e-06 prot_Q61263 [cytosol] + pmet_MA-R03626 [endoplasmic reticulum] → cholesterol-ester-tridec [endoplasmic reticulum] + CoA [endoplasmic reticulum]
   Genes: Soat1

162. (arm)
   cholesterol-ester-tridec + H2O → pmet_MA-R03685  (endoplasmic reticulum)
   Genes: Cel or Lipa

163. (No1)
   6.4107e-08 prot_Q64285 [cytosol] + pmet_MA-R03685 [endoplasmic reticulum] → cholesterol [endoplasmic reticulum] + H+ [endoplasmic reticulum] + tridecylic acid [endoplasmic reticulum]
   Genes: Cel

164. (arm)
   cholesterol + myristoyl-CoA → pmet_MA-R03627  (endoplasmic reticulum)
   Genes: Soat1 or Soat2

165. (No1)
   2.8461e-06 prot_Q61263 [cytosol] + pmet_MA-R03627 [endoplasmic reticulum] → cholesterol-ester-myrist [endoplasmic reticulum] + CoA [endoplasmic reticulum]
   Genes: Soat1

166. (arm)
   cholesterol-ester-myrist + H2O → pmet_MA-R03686  (endoplasmic reticulum)
   Genes: Cel or Lipa

167. (No1)
   6.4107e-08 prot_Q64285 [cytosol] + pmet_MA-R03686 [endoplasmic reticulum] → cholesterol [endoplasmic reticulum] + H+ [endoplasmic reticulum] + myristic acid [endoplasmic reticulum]
   Genes: Cel

168. (arm)
   (9E)-tetradecenoyl-CoA + cholesterol → pmet_MA-R03628  (endoplasmic reticulum)
   Genes: Soat1 or Soat2

169. (No1)
   2.8461e-06 prot_Q61263 [cytosol] + pmet_MA-R03628 [endoplasmic reticulum] → cholesterol-ester-9-tetrade [endoplasmic reticulum] + CoA [endoplasmic reticulum]
   Genes: Soat1

170. (arm)
   cholesterol-ester-9-tetrade + H2O → pmet_MA-R03687  (endoplasmic reticulum)
   Genes: Cel or Lipa

171. (No1)
   6.4107e-08 prot_Q64285 [cytosol] + pmet_MA-R03687 [endoplasmic reticulum] → (9E)-tetradecenoic acid [endoplasmic reticulum] + cholesterol [endoplasmic reticulum] + H+ [endoplasmic reticulum]
   Genes: Cel

172. (arm)
   (7Z)-tetradecenoyl-CoA + cholesterol → pmet_MA-R03629  (endoplasmic reticulum)
   Genes: Soat1 or Soat2

Subsystem: Formation and hydrolysis of cholesterol esters